P1_A12 (Mvgnu/glyclact): Cysteine Metabolism
Organism: an organism or community that the file does not name
16 reactions and 33 genes.
The model file names no subsystems; reactions are grouped by the subsystem or pathway that their identifiers have in BiGG, VMH, KEGG or MetaCyc, so a group may be only a fragment of its pathway.

1. Alanyl aminopeptidase (cys-gly) (AMPTASECG), EC 3.4.11.1, 3.4.11.2, 3.4.11.23, 3.4.13.-, 3.4.13.18
   Cys Gly + H2O -> L-Cysteine + Glycine  (cytosol)
   Genes: NNCKHBMJ_00335 or NNCKHBMJ_00938 or NNCKHBMJ_02095 or NNCKHBMJ_03340 or NNCKHBMJ_03645 or NNCKHBMJ_04027 or NNCKHBMJ_04034

2. Cysteine Desulfhydrase (CYSDS), EC 4.4.1.1, 4.4.1.28, 4.4.1.8
   L-Cysteine + H2O -> Hydrogen sulfide + Ammonium + Pyruvate  (cytosol)
   Genes: NNCKHBMJ_01538 or NNCKHBMJ_02702 or NNCKHBMJ_03822

3. Cysteine synthase (CYSS), EC 2.5.1.47, 2.5.1.65
   O-Acetyl-L-serine + Hydrogen sulfide -> Acetate + L-Cysteine + H+  (cytosol)
   Genes: NNCKHBMJ_01143 or NNCKHBMJ_04123 or NNCKHBMJ_04131

4. Cysteine desulfurase (CYSDSF)
   L-Cysteine <-> L-Alanine + Sulfur  (cytosol)
   Genes: NNCKHBMJ_04027

5. Cysteine transaminase (CYSTA), EC 2.6.1.1, 2.6.1.3
   2-Oxoglutarate + L-Cysteine -> L-Glutamate + Mercaptopyruvate  (cytosol)
   Genes: NNCKHBMJ_00331

6. 3-mercaptopyruvate sulfurtransferase (MCPST), EC 2.8.1.2
   Hydrogen cyanide + Mercaptopyruvate -> H+ + Pyruvate + Thiocyanate  (cytosol)
   Genes: NNCKHBMJ_04039

7. D-cysteine desulfhydrase (CYSDDS), EC 4.4.1.15
   D-Cysteine + H2O -> Hydrogen sulfide + Ammonium + Pyruvate  (cytosol)
   Genes: NNCKHBMJ_02948

8. Sulfate adenyltransferase (SADT2), EC 2.7.7.4
   ATP + GTP + H2O + Sulfate -> Adenosine 5'-phosphosulfate + GDP + Phosphate + Diphosphate  (cytosol)
   Genes: NNCKHBMJ_03081 or (NNCKHBMJ_03080 and NNCKHBMJ_03081)

9. Adenylyl-sulfate kinase (ADSK), EC 2.7.1.25
   Adenosine 5'-phosphosulfate + ATP -> ADP + H+ + 3'-Phosphoadenylyl sulfate  (cytosol)
   Genes: NNCKHBMJ_03079

10. Phosphoadenylyl-sulfate reductase (thioredoxin) (PAPSR), EC 1.8.4.8
   3'-Phosphoadenylyl sulfate + Reduced thioredoxin -> 2 H+ + Adenosine 3',5'-bisphosphate + Sulfite + Oxidized thioredoxin  (cytosol)
   Genes: NNCKHBMJ_00231 or NNCKHBMJ_00402 or NNCKHBMJ_01203 or (NNCKHBMJ_03083 and NNCKHBMJ_03969) or (NNCKHBMJ_03083 and NNCKHBMJ_04422)

11. 3',5'-bisphosphate nucleotidase (BPNT), EC 3.1.3.7, 3.1.3.97
   H2O + Adenosine 3',5'-bisphosphate -> AMP + Phosphate  (cytosol)
   Genes: NNCKHBMJ_03720

12. Sulfite reductase (NADPH2) (SULR), EC 1.8.1.2
   5 H+ + 3 NADPH + Sulfite -> 3 H2O + Hydrogen sulfide + 3 NADP+  (cytosol)
   Genes: NNCKHBMJ_03084 and NNCKHBMJ_03085

13. Phosphoadenylyl-sulfate reductase (glutaredoxin) (PAPSR2), EC 1.8.4.8
   Glutaredoxin (reduced) + 3'-Phosphoadenylyl sulfate -> Glutaredoxin (oxidized) + 2 H+ + Adenosine 3',5'-bisphosphate + Sulfite  (cytosol)
   Genes: NNCKHBMJ_00266 or NNCKHBMJ_03083 or NNCKHBMJ_03865 or NNCKHBMJ_04542 or (NNCKHBMJ_00266 and NNCKHBMJ_03083) or (NNCKHBMJ_01602 and NNCKHBMJ_03083) or (NNCKHBMJ_03083 and NNCKHBMJ_04542)

14. Serine O-acetyltransferase (SERAT), EC 2.3.1.30
   Acetyl-CoA + L-Serine <-> O-Acetyl-L-serine + CoA  (cytosol)
   Genes: NNCKHBMJ_01599

15. O-acetyl-L-serine sulfhydrylase (SLCYSS), EC 2.5.1.47
   O-Acetyl-L-serine + Thiosulfate -> Acetate + S-Sulfo-L-cysteine  (cytosol)
   Genes: NNCKHBMJ_04123

16. S-sulfo-L-cysteine sulfite lyase (SCYSSL)
   2 Reduced glutathione + S-Sulfo-L-cysteine -> L-Cysteine + Oxidized glutathione + H+ + Sulfite  (cytosol)

Genes: NNCKHBMJ_03079, NNCKHBMJ_00335, NNCKHBMJ_00938, NNCKHBMJ_02095, NNCKHBMJ_03340, NNCKHBMJ_03645, NNCKHBMJ_04027, NNCKHBMJ_04034, NNCKHBMJ_03720, NNCKHBMJ_02948, NNCKHBMJ_01538, NNCKHBMJ_02702, NNCKHBMJ_03822, NNCKHBMJ_01143, NNCKHBMJ_04123, NNCKHBMJ_04131, NNCKHBMJ_00331, NNCKHBMJ_04039, NNCKHBMJ_00231, NNCKHBMJ_00402, NNCKHBMJ_01203, NNCKHBMJ_03083, NNCKHBMJ_03969, NNCKHBMJ_04422, NNCKHBMJ_00266, NNCKHBMJ_03865, NNCKHBMJ_04542, NNCKHBMJ_01602, NNCKHBMJ_03081, NNCKHBMJ_03080, NNCKHBMJ_01599, NNCKHBMJ_03084, NNCKHBMJ_03085